Pentose phosphate pathway in an organism or community that the file does not name
Subsystem of 1496.3138.PATRIC.KEGGprot.bhi (csbl/cdifficile_diet_interactions), a genome-scale metabolic model of an organism or community that the file does not name. It holds 16 reactions and 31 genes.
The model file names no subsystems; reactions are grouped by the subsystem or pathway that their identifiers have in BiGG, VMH, KEGG or MetaCyc, so a group may be only a fragment of its pathway.
Gene identifiers with a prefix, such as ast:Asulf_00165, appear to be sequence matches in KEGG and can belong to other species.

reaction | equation | compartment | EC | gene rule | PMID
D-Arabino-Hex-3-Ulose-6-Phosphate Isomerase | D-arabino-6-Phospho-hex-3-ulose <-> 6-O-phosphonato-beta-D-fructofuranose | cytosol | 5.3.1.27 | ast:Asulf_00165 or mfv:Mfer_1158 | -
D-Fructose 6-phosphate:D-glyceraldehyde-3-phosphate glycolaldehyde transferase | D-Xylulose5-phosphate + D-Erythrose4-phosphate <-> Glyceraldehyde3-phosphate + 6-O-phosphonato-beta-D-fructofuranose | cytosol | 2.2.1.1 | cdf:CD630_34590 or cdf:CD630_34600 or cdf:CD630_23210 or rfa:A3L23_04943 or cdf:CD630_23220 or apv:Apar_0129 | -
Transaldolase | Glyceraldehyde3-phosphate + Sedoheptulose7-phosphate <-> D-Erythrose4-phosphate + D-fructose-6-phosphate | cytosol | 2.2.1.2 | cdf:CD630_23290 or pbq:C3V37_00130 or jeh:EJN90_09355 | -
Transketolase | D-Xylulose5-phosphate + alpha-D-Ribose 5-phosphate <-> Glyceraldehyde3-phosphate + Sedoheptulose7-phosphate | cytosol | 2.2.1.1 | cdf:CD630_34590 or cdf:CD630_34600 or cdf:CD630_23210 or rfa:A3L23_04943 or cdf:CD630_23220 or apv:Apar_0129 | -
2-Deoxy-D-Ribose-5-Phosphate Acetaldehyde-Lyase (D-Glyceraldehyde-3-Phosphate-Forming) | deoxyribose-5-phosphate <-> Acetaldehyde + Glyceraldehyde3-phosphate | cytosol | 4.1.2.4 | cdf:CD630_15020 | -
2-Dehydro-3-Deoxy-D-Gluconate-6-Phosphate D-Glyceraldehyde-3-Phosphate-Lyase | 2-Keto-3-deoxy-6-phosphogluconate <-> Pyruvate + Glyceraldehyde3-phosphate | cytosol | 4.1.2.-, 4.1.2.14 | str:Sterm_0677 or cdc:CD196_3441 | -
Phosphoglucomutase | Ribose 1-phosphate <-> alpha-D-Ribose 5-phosphate | cytosol | 5.4.2.2, 5.4.2.7 | cdf:CD630_27800 or cdc:CD196_1083 or cdf:CD630_15770 or salx:SALLE_v1c03860 | -
Ribokinase | D-Ribose + ATP <-> ribose-5-phosphate + ADP + H+ | cytosol | 2.7.1.15 | cdf:CD630_02990 or mbj:KQ51_01759 or pvl:AOB99_08105 | -
5-phosphoribose isomerase | ribose-5-phosphate <-> D-Ribulose5-phosphate | cytosol | 5.3.1.6 | hor:Hore_17930 or cdf:CD630_23200 or cdf:CD630_34800 | -
Erythrose-4-Phosphate Epimerase | D-Ribulose5-phosphate <-> D-Xylulose5-phosphate | cytosol | 5.1.3.1 | cdf:CD630_25750 or ciu:G4D55_19145 or cdf:CD630_23190 | -
Phosphogluconate Dehydrogenase (Decarboxylating) | 6-Phospho-D-gluconate + NADP <-> NADPH + CO2 + D-Ribulose5-phosphate | cytosol | 1.1.1.351, 1.1.1.44 | mkr:MKOR_00050 | -
5-phosphoribose pyrophosphorylase | ATP + ribose-5-phosphate <-> AMP + H+ + PRPP | cytosol | 2.7.6.1 | cdf:CD630_35140 | -
2-Deoxy-D-ribose 1-phosphate 1,5-phosphomutase | deoxyribose-1-phosphate <-> deoxyribose-5-phosphate | cytosol | 5.4.2.7 | cdc:CD196_1083 | -
Deoxyribokinase | deoxyribose-5-phosphate + ADP + H+ <-> Thyminose + ATP | cytosol | 2.7.1.15 | cdf:CD630_02990 or mbj:KQ51_01759 or pvl:AOB99_08105 | -
ATP:2-dehydro-3-deoxy-D-gluconate 6-phosphotransferase | ATP + 2-keto-3-deoxygluconate <-> 2-Dehydro-3-deoxy-D-galactonate 6-phosphate + ADP + H+ | cytosol | 2.7.1.45 | cdc:CD196_3453 | -
ATP:(R)-glycerate 2-phosphotransferase | ATP + Glycerate <-> ADP + H+ + 2-Phospho-D-glycerate | cytosol | 2.7.1.-, 2.7.1.165, 2.7.1.31 | caer:CSV91_07250 | -